# Alanine, aspartate and glutamate metabolism - Streptococcus pneumoniae CGSP14 (serotype 14)
KEGG pathway spw00250
Organism: Streptococcus pneumoniae CGSP14 (serotype 14) (Prokaryotes > Bacteria > Bacilli > Streptococcus)
Projected from a reference pathway through KEGG orthologs, so not all of it need apply to this organism.
Class: Metabolism > Amino acid metabolism

Reactions
  L-Glutamate <=> Ammonia + 2-Oxoglutarate. L-Glutamate + NADP+ + H2O <=> 2-Oxoglutarate + Ammonia + NADPH + H+ (R00248, EC 1.4.1.4). Catalysed by glutamate dehydrogenase (NADP+): gdhA (SPCG_1272).
  L-Glutamate => L-Glutamine. ATP + L-Glutamate + Ammonia <=> ADP + Orthophosphate + L-Glutamine (R00253, EC 6.3.1.2). Catalysed by glutamine synthetase: glnA (SPCG_0480).
  L-Glutamine => Ammonia + L-Glutamate. L-Glutamine + H2O <=> L-Glutamate + Ammonia (R00256, EC 6.3.5.5). Catalysed by carbamoyl-phosphate synthase large subunit: carB (SPCG_1239); carbamoyl-phosphate synthase small subunit: carA (SPCG_1240).
  L-Glutamine => Carbamoyl phosphate. 2 ATP + L-Glutamine + HCO3- + H2O <=> 2 ADP + Orthophosphate + L-Glutamate + Carbamoyl phosphate (R00575, EC 6.3.5.5). Catalysed by carbamoyl-phosphate synthase large subunit: carB; carbamoyl-phosphate synthase small subunit: carA.
  L-Glutamine => D-Glucosamine 6-phosphate. L-Glutamine + D-Fructose 6-phosphate <=> L-Glutamate + D-Glucosamine 6-phosphate (R00768, EC 2.6.1.16). Catalysed by glutamine---fructose-6-phosphate transaminase (isomerizing): glmS (SPCG_0276).
  L-Glutamine => 5-Phosphoribosylamine. 5-Phosphoribosylamine + Diphosphate + L-Glutamate <=> L-Glutamine + 5-Phospho-alpha-D-ribose 1-diphosphate + H2O (R01072, EC 2.4.2.14). Catalysed by amidophosphoribosyltransferase: purF (SPCG_0048).
  L-Alanine <=> Pyruvate. L-Alanine + 2-Oxoglutarate <=> Pyruvate + L-Glutamate (R00258, EC 2.6.1.2). Catalysed by alanine-synthesizing transaminase: aspC (SPCG_1959).
  Pyruvate => L-Alanine. L-Alanine + NAD+ + H2O <=> Pyruvate + Ammonia + NADH + H+ (R00396, EC 1.4.1.1). Catalysed by alanine dehydrogenase: SPCG_0928.
  L-Aspartate => L-Asparagine. ATP + L-Aspartate + Ammonia <=> AMP + Diphosphate + L-Asparagine (R00483, EC 6.3.1.1). Catalysed by aspartate--ammonia ligase: asnA (SPCG_1934).
  L-Asparagine => L-Aspartate. L-Asparagine + H2O <=> L-Aspartate + Ammonia (R00485, EC 3.5.1.1). Catalysed by L-asparaginase: ansB (SPCG_1963).
  L-Aspartate <=> L-Asparagine. ATP + L-Aspartate + L-Glutamine + H2O <=> AMP + Diphosphate + L-Asparagine + L-Glutamate (R00578, EC 6.3.5.4). Catalysed by asparagine synthase (glutamine-hydrolysing): SPCG_0140.
  L-Asparagine => 2-Oxosuccinamate. L-Asparagine + 2-Oxo acid <=> 2-Oxosuccinamate + L-Amino acid (R01346, EC 2.6.1.14). Catalysed by asparagine---oxo-acid transaminase: aspB (SPCG_1530).
  L-Aspartate => N6-(1,2-Dicarboxyethyl)-AMP. GTP + IMP + L-Aspartate <=> GDP + Orthophosphate + N6-(1,2-Dicarboxyethyl)-AMP (R01135, EC 6.3.4.4). Catalysed by adenylosuccinate synthase: purA (SPCG_0019).
  N6-(1,2-Dicarboxyethyl)-AMP => Fumarate. N6-(1,2-Dicarboxyethyl)-AMP <=> Fumarate + AMP (R01083, EC 4.3.2.2). Catalysed by adenylosuccinate lyase: purB (SPCG_0058).
  L-Aspartate => N-Carbamoyl-L-aspartate. Carbamoyl phosphate + L-Aspartate <=> Orthophosphate + N-Carbamoyl-L-aspartate (R01397, EC 2.1.3.2). Catalysed by aspartate carbamoyltransferase catalytic subunit: pyrB (SPCG_1241).
